De Novo Triacylglycerol Biosynthesis TG(20:5(5Z,8Z,11Z,14Z,17Z)/18:1(11Z)/20:5(5Z,8Z,11Z,14Z,17Z)) (SMP0026038, PW026913)

Organism: Homo sapiens
Category: Metabolic

Summary
A triglyceride (TG, triacylglycerol, TAG, or triacylglyceride) is an ester derived from glycerol and three fatty acids. Triglycerides are the main constituents of body fat in humans and other animals, as well as vegetable fat. They are also present in the blood to enable the bidirectional transference of adipose fat and blood glucose from the liver, and are a major component of human skin oils. (Wikipedia) De novo biosynthesis of triglycerides is also known as the phosphatidic acid pathway, and it is mainly associated with the liver and adipose tissue. All membrane-localized enzymes are coloured dark green in the image. First, dihydroxyacetone phosphate (or glycerone phosphate) from glycolysis is used by the cytosolic enzyme glycerol-3-phosphate dehydrogenase [NAD(+)] to synthesize sn-glycerol 3-phosphate. Second, the mitochondrial outer membrane enzyme glycerol-3-phosphate acyltransferase esterifies an acyl-group to the sn-1 position of sn-glycerol 3-phosphate to form 1-acyl-sn-glycerol 3-phosphate (lysophosphatidic acid or LPA). The next three steps are localized to the endoplasmic reticulum membrane. The enzyme 1-acyl-sn-glycerol-3-phosphate acyltransferase converts LPA into phosphatidic acid (1,2-diacyl-sn-glycerol 3-phosphate) by esterifying an acyl-group to the sn-2 position of the glycerol backbone. Next, magnesium-dependent phosphatidate phosphatase catalyzes the conversion of phosphatidic acid into diacylglycerol. Last, the enzyme diacylglycerol O-acyltransferase synthesizes triacylglycerol from diacylglycerol and a fatty acyl-CoA.

Reactions and transport
1. NADH + Dihydroxyacetone phosphate + Hydrogen Ion => NAD + Glycerol 3-phosphate; catalysed by Glycerol-3-phosphate dehydrogenase [NAD(+)], cytoplasmic (GPD1)
2. Eicosapentaenoyl-CoA + Glycerol 3-phosphate => Coenzyme A + LPA(20:5(5Z,8Z,11Z,14Z,17Z)/0:0); catalysed by Glycerol-3-phosphate acyltransferase 1, mitochondrial (GPAM)
3. LPA(20:5(5Z,8Z,11Z,14Z,17Z)/0:0) + cis-Vaccenoyl-CoA => Coenzyme A + PA(20:5(5Z,8Z,11Z,14Z,17Z)/18:1(11Z)); catalysed by 1-acyl-sn-glycerol-3-phosphate acyltransferase alpha (AGPAT1)
4. Water + PA(20:5(5Z,8Z,11Z,14Z,17Z)/18:1(11Z)) => DG(20:5(5Z,8Z,11Z,14Z,17Z)/18:1(11Z)/0:0) + Phosphate; catalysed by Phosphatidate phosphatase LPIN1 (LPIN1)
5. Eicosapentaenoyl-CoA + DG(20:5(5Z,8Z,11Z,14Z,17Z)/18:1(11Z)/0:0) => Coenzyme A + TG(20:5(5Z,8Z,11Z,14Z,17Z)/18:1(11Z)/20:5(5Z,8Z,11Z,14Z,17Z)); catalysed by Diacylglycerol O-acyltransferase 1 (DGAT1)

Linked pathways
Glycolysis via Dihydroxyacetone phosphate

Proteins
Glycerol-3-phosphate acyltransferase 1, mitochondrial (GPAM, Q9HCL2); Glycerol-3-phosphate dehydrogenase [NAD(+)], cytoplasmic (GPD1, P21695); 1-acyl-sn-glycerol-3-phosphate acyltransferase alpha (AGPAT1, Q99943); Diacylglycerol O-acyltransferase 1 (DGAT1, O75907); Phosphatidate phosphatase LPIN1 (LPIN1, Q14693)

Metabolites
Coenzyme A; DG(20:5(5Z,8Z,11Z,14Z,17Z)/18:1(11Z)/0:0); Dihydroxyacetone phosphate; Eicosapentaenoyl-CoA; Glycerol 3-phosphate; Hydrogen Ion; LPA(20:5(5Z,8Z,11Z,14Z,17Z)/0:0); NAD; NADH; PA(20:5(5Z,8Z,11Z,14Z,17Z)/18:1(11Z)); Phosphate; TG(20:5(5Z,8Z,11Z,14Z,17Z)/18:1(11Z)/20:5(5Z,8Z,11Z,14Z,17Z)); Water; cis-Vaccenoyl-CoA

References
PMID 18238778, PMID 21873652, PMID 16214399, PMID 8944226, PMID 24549054, PMID 7772607, PMID 14702039, PMID 17974005